GECKO model of TFA model of The Consensus Genome-Scale Metabolic Model of Yeast (SchubertP/DeleteriousGenes): Reactions with no subsystem (part 21 of 25)
Organism: Saccharomyces cerevisiae S288C
4794 reactions and 1145 genes.

reaction | equation | compartment | EC | gene rule | PMID
V_LC_btd_RR_c: log reactant concentration of M_btd_RR_c | => 5.70801 ∆rG' for R_BTDD_RR + 5.70801 ∆rG' for R_BTDt_RR | cytoplasm | - | - | -
V_LC_but_c: log reactant concentration of M_but_c | 5.70801 ∆rG' for R_BUTt => 5.70801 ∆rG' for R_tx_but_c2p | cytoplasm | - | - | -
V_LC_but_p: log reactant concentration of M_but_p | 5.70801 ∆rG' for R_r_2232 + 5.70801 ∆rG' for R_tx_but_c2p => | cytoplasm | - | - | -
V_LC_bzalc_c: log reactant concentration of M_bzalc_c | => 5.70801 ∆rG' for R_BZALDH + 5.70801 ∆rG' for R_r_4717 | cytoplasm | - | - | -
V_LC_icit_p: log reactant concentration of M_icit_p | => 5.70801 ∆rG' for R_CITtcp + 5.70801 ∆rG' for R_ICDHyp | cytoplasm | - | - | -
V_LC_co2_n: log reactant concentration of M_co2_n | => 5.70801 ∆rG' for R_CO2tn + 5.70801 ∆rG' for R_HCO3En | cytoplasm | - | - | -
V_LC_cmp_m: log reactant concentration of M_cmp_m | => 5.70801 ∆rG' for R_CTPtm + 5.70801 ∆rG' for R_r_1130 + 5.70801 ∆rG' for R_tx_cmp_m2mm | cytoplasm | - | - | -
V_LC_dcmp_c: log reactant concentration of M_dcmp_c | => 5.70801 ∆rG' for R_CYTK2 + 5.70801 ∆rG' for R_DCMPDA + 5.70801 ∆rG' for R_NTD3 | cytoplasm | - | - | -
V_LC_dcyt_c: log reactant concentration of M_dcyt_c | 5.70801 ∆rG' for R_DCYTt + 5.70801 ∆rG' for R_NTD3 => 5.70801 ∆rG' for R_DCYTD | cytoplasm | - | - | -
V_LC_dca_c: log reactant concentration of M_dca_c | 5.70801 ∆rG' for R_DCATDc => 5.70801 ∆rG' for R_FA100tp | cytoplasm | - | - | -
V_LC_dhpt_c: log reactant concentration of M_dhpt_c | => 5.70801 ∆rG' for R_DHFS + 5.70801 ∆rG' for R_DHPTtm | cytoplasm | - | - | -
V_LC_dhor__S_c: log reactant concentration of M_dhor__S_c | => 5.70801 ∆rG' for R_DHORDfum + 5.70801 ∆rG' for R_DHORTS | cytoplasm | - | - | -
V_LC_3dhsk_c: log reactant concentration of M_3dhsk_c | 5.70801 ∆rG' for R_DHQTi => 5.70801 ∆rG' for R_SHK3Dr | cytoplasm | - | - | -
V_LC_sprm_c: log reactant concentration of M_sprm_c | 5.70801 ∆rG' for R_SPRMt2i => 5.70801 ∆rG' for R_DIAT + 5.70801 ∆rG' for R_POLYAO3 + 5.70801 ∆rG' for R_r_1263 | cytoplasm | - | - | -
V_LC_drib_c: log reactant concentration of M_drib_c | 5.70801 ∆rG' for R_DRIBt => 5.70801 ∆rG' for R_DRBK | cytoplasm | - | - | -
V_LC_etha_c: log reactant concentration of M_etha_c | 5.70801 ∆rG' for R_ETHAt => 5.70801 ∆rG' for R_ETHAK | cytoplasm | - | - | -
V_LC_hdca_c: log reactant concentration of M_hdca_c | 5.70801 ∆rG' for R_HDCAt + 5.70801 ∆rG' for R_tx_hdca_ce2c + 5.70801 ∆rG' for R_tx_hdca_mm2c => 5.70801 ∆rG' for R_FA160tp + 5.70801 ∆rG' for R_tx_hdca_c2erm + 5.70801 ∆rG' for R_tx_hdca_c2lp | cytoplasm | - | - | -
V_LC_hdca_erm: log reactant concentration of M_hdca_erm | 5.70801 ∆rG' for R_tx_hdca_c2erm => 5.70801 ∆rG' for R_r_2196 | cytoplasm | - | - | -
V_LC_hdca_lp: log reactant concentration of M_hdca_lp | 5.70801 ∆rG' for R_tx_hdca_c2lp => 5.70801 ∆rG' for R_r_2202 | cytoplasm | - | - | -
V_LC_octa_c: log reactant concentration of M_octa_c | 5.70801 ∆rG' for R_OCTAt => 5.70801 ∆rG' for R_FA80tp | cytoplasm | - | - | -
V_LC_f1p_c: log reactant concentration of M_f1p_c | => 5.70801 ∆rG' for R_FBA2 + 5.70801 ∆rG' for R_FRUK | cytoplasm | - | - | -
V_LC_glyald_c: log reactant concentration of M_glyald_c | 5.70801 ∆rG' for R_FBA2 => 5.70801 ∆rG' for R_ALCD19y + 5.70801 ∆rG' for R_GLYALDDr + 5.70801 ∆rG' for R_r_4748 | cytoplasm | - | - | -
V_LC_s17bp_c: log reactant concentration of M_s17bp_c | => 5.70801 ∆rG' for R_FBA3 + 5.70801 ∆rG' for R_SBP | cytoplasm | - | - | -
V_LC_for_m: log reactant concentration of M_for_m | => 5.70801 ∆rG' for R_FORtm + 5.70801 ∆rG' for R_FTHFLmi | cytoplasm | - | - | -
V_LC_fru_e: log reactant concentration of M_fru_e | 5.70801 ∆rG' for R_SUCRe + 5.70801 ∆rG' for R_r_4042 + 5.70801 ∆rG' for R_r_4420 => 5.70801 ∆rG' for R_FRUt2 | cytoplasm | - | - | -
V_LC_5fthf_c: log reactant concentration of M_5fthf_c | 5.70801 ∆rG' for R_tx_5fthf_e2c => 5.70801 ∆rG' for R_FTHFI | cytoplasm | - | - | -
V_LC_g3pc_c: log reactant concentration of M_g3pc_c | 5.70801 ∆rG' for R_G3PCt + 5.70801 ∆rG' for R_tx_g3pc_ce2c + 5.70801 ∆rG' for R_tx_g3pc_erm2c => 5.70801 ∆rG' for R_GPDDA1 | cytoplasm | - | - | -
V_LC_chol_c: log reactant concentration of M_chol_c | 5.70801 ∆rG' for R_CHLt2 + 5.70801 ∆rG' for R_GPDDA1 + 5.70801 ∆rG' for R_tx_chol_ce2c => 5.70801 ∆rG' for R_CHOLK + 5.70801 ∆rG' for R_CHOLtu | cytoplasm | - | - | -
V_LC_chol_e: log reactant concentration of M_chol_e | 5.70801 ∆rG' for R_CHOLtu => 5.70801 ∆rG' for R_CHLt2 | cytoplasm | - | - | -
V_LC_g3pi_c: log reactant concentration of M_g3pi_c | 5.70801 ∆rG' for R_G3PIt + 5.70801 ∆rG' for R_tx_g3pi_ce2c => | cytoplasm | - | - | -
V_LC_gcald_c: log reactant concentration of M_gcald_c | 5.70801 ∆rG' for R_GCALDt => 5.70801 ∆rG' for R_GCALDtm | cytoplasm | - | - | -
V_LC_gdp_g: log reactant concentration of M_gdp_g | => 5.70801 ∆rG' for R_GDPtg + 5.70801 ∆rG' for R_NDP3g | cytoplasm | - | - | -
V_LC_glc__D_e: log reactant concentration of M_glc__D_e | 5.70801 ∆rG' for R_SUCRe + 5.70801 ∆rG' for R_r_4420 => 5.70801 ∆rG' for R_GLCt1 | cytoplasm | - | - | -
V_LC_s_3951_c: log reactant concentration of M_s_3951_c | 5.70801 ∆rG' for R_r_4318 => 5.70801 ∆rG' for R_GLUKA + 5.70801 ∆rG' for R_r_4750 | cytoplasm | - | - | -
V_LC_glc__bD_c: log reactant concentration of M_glc__bD_c | 5.70801 ∆rG' for R_r_4750 => 5.70801 ∆rG' for R_GLUK_syn | cytoplasm | - | - | -
V_LC_h2o2_m: log reactant concentration of M_h2o2_m | 5.70801 ∆rG' for R_SPODMm => 5.70801 ∆rG' for R_GTHPm | cytoplasm | - | - | -
V_LC_nad_p: log reactant concentration of M_nad_p | => 5.70801 ∆rG' for R_HACD6p + 5.70801 ∆rG' for R_HMR_3076 + 5.70801 ∆rG' for R_MDHp + 5.70801 ∆rG' for R_NADDPp + 5.70801 ∆rG' for R_r_2271 | cytoplasm | - | - | -
V_LC_nmn_p: log reactant concentration of M_nmn_p | 5.70801 ∆rG' for R_NADDPp + 5.70801 ∆rG' for R_tx_nmn_c2p => | cytoplasm | - | - | -
V_LC_man_c: log reactant concentration of M_man_c | 5.70801 ∆rG' for R_MANt2 + 5.70801 ∆rG' for R_MANter => 5.70801 ∆rG' for R_HEX4 | cytoplasm | - | - | -
V_LC_man6p_c: log reactant concentration of M_man6p_c | 5.70801 ∆rG' for R_HEX4 + 5.70801 ∆rG' for R_PMANM + 5.70801 ∆rG' for R_tx_man6p_e2c => 5.70801 ∆rG' for R_MAN6PI + 5.70801 ∆rG' for R_tx_man6p_c2v | cytoplasm | - | - | -
V_LC_histd_c: log reactant concentration of M_histd_c | 5.70801 ∆rG' for R_HISTP => 5.70801 ∆rG' for R_HISTD | cytoplasm | - | - | -
V_LC_hmgcoa_c: log reactant concentration of M_hmgcoa_c | => 5.70801 ∆rG' for R_HMGCOAR + 5.70801 ∆rG' for R_HMGCOAtm | cytoplasm | - | - | -
V_LC_btcoa_p: log reactant concentration of M_btcoa_p | => 5.70801 ∆rG' for R_HMR_3102 + 5.70801 ∆rG' for R_r_2232 + 5.70801 ∆rG' for R_tx_btcoa_p2m | cytoplasm | - | - | -
V_LC_hxa_c: log reactant concentration of M_hxa_c | 5.70801 ∆rG' for R_HXAt3 => 5.70801 ∆rG' for R_HXAt2 | cytoplasm | - | - | -
V_LC_ile__L_m: log reactant concentration of M_ile__L_m | => 5.70801 ∆rG' for R_ILETAm + 5.70801 ∆rG' for R_ILEtm | cytoplasm | - | - | -
V_LC_ile__L_c: log reactant concentration of M_ile__L_c | 5.70801 ∆rG' for R_ILEt2r + 5.70801 ∆rG' for R_ILEt7 + 5.70801 ∆rG' for R_ILEtm + 5.70801 ∆rG' for R_tx_ile__L_v2c => 5.70801 ∆rG' for R_ILETA + 5.70801 ∆rG' for R_ILEt6 | cytoplasm | - | - | -
V_LC_ile__L_v: log reactant concentration of M_ile__L_v | 5.70801 ∆rG' for R_ILEt6 => 5.70801 ∆rG' for R_ILEt7 + 5.70801 ∆rG' for R_tx_ile__L_v2c | cytoplasm | - | - | -
V_LC_ind3eth_c: log reactant concentration of M_ind3eth_c | => 5.70801 ∆rG' for R_IND3ETHt + 5.70801 ∆rG' for R_IND3ETHtm | cytoplasm | - | - | -
V_LC_3c2hmp_c: log reactant concentration of M_3c2hmp_c | => 5.70801 ∆rG' for R_IPMD + 5.70801 ∆rG' for R_IPPMIa | cytoplasm | - | - | -
V_LC_2ippm_c: log reactant concentration of M_2ippm_c | 5.70801 ∆rG' for R_IPPMIa => 5.70801 ∆rG' for R_IPPMIb | cytoplasm | - | - | -
V_LC_malt_c: log reactant concentration of M_malt_c | 5.70801 ∆rG' for R_MALTt2 => 5.70801 ∆rG' for R_MALT | cytoplasm | - | - | -
V_LC_man1p_c: log reactant concentration of M_man1p_c | 5.70801 ∆rG' for R_MAN1Pt6 => 5.70801 ∆rG' for R_PMANM | cytoplasm | - | - | -
V_LC_minohp_c: log reactant concentration of M_minohp_c | 5.70801 ∆rG' for R_tx_minohp_e2c => 5.70801 ∆rG' for R_MINOHPtn | cytoplasm | - | - | -
V_LC_mlthf_c: log reactant concentration of M_mlthf_c | => 5.70801 ∆rG' for R_MTHFR3 + 5.70801 ∆rG' for R_TMDS | cytoplasm | - | - | -
V_LC_q6_m: log reactant concentration of M_q6_m | => 5.70801 ∆rG' for R_NADH2_u6cm + 5.70801 ∆rG' for R_NADH2_u6m + 5.70801 ∆rG' for R_SUCD2_u6m | cytoplasm | - | - | -
V_LC_nmn_c: log reactant concentration of M_nmn_c | 5.70801 ∆rG' for R_NMNP => 5.70801 ∆rG' for R_NMNAT + 5.70801 ∆rG' for R_NMNtn + 5.70801 ∆rG' for R_tx_nmn_c2p | cytoplasm | - | - | -
V_LC_nmn_n: log reactant concentration of M_nmn_n | 5.70801 ∆rG' for R_NMNtn => 5.70801 ∆rG' for R_NMNATn | cytoplasm | - | - | -
V_LC_ncam_c: log reactant concentration of M_ncam_c | => 5.70801 ∆rG' for R_NNAM + 5.70801 ∆rG' for R_NNMT + 5.70801 ∆rG' for R_r_1966 | cytoplasm | - | - | -
V_LC_nac_c: log reactant concentration of M_nac_c | 5.70801 ∆rG' for R_NACt + 5.70801 ∆rG' for R_NNAM => 5.70801 ∆rG' for R_NAPRT + 5.70801 ∆rG' for R_r_4605 | cytoplasm | - | - | -
V_LC_nac_m: log reactant concentration of M_nac_m | 5.70801 ∆rG' for R_r_4605 => 5.70801 ∆rG' for R_NAPRTm | cytoplasm | - | - | -
V_LC_quln_c: log reactant concentration of M_quln_c | => 5.70801 ∆rG' for R_NNDPR + 5.70801 ∆rG' for R_QULNtm | cytoplasm | - | - | -
V_LC_quln_m: log reactant concentration of M_quln_m | 5.70801 ∆rG' for R_QULNtm => 5.70801 ∆rG' for R_NNDPRm | cytoplasm | - | - | -
V_LC_ocdca_c: log reactant concentration of M_ocdca_c | 5.70801 ∆rG' for R_OCDCAt + 5.70801 ∆rG' for R_tx_ocdca_ce2c + 5.70801 ∆rG' for R_tx_ocdca_mm2c => 5.70801 ∆rG' for R_tx_ocdca_c2erm + 5.70801 ∆rG' for R_tx_ocdca_c2lp + 5.70801 ∆rG' for R_tx_ocdca_c2p | cytoplasm | - | - | -
V_LC_ocdca_erm: log reactant concentration of M_ocdca_erm | 5.70801 ∆rG' for R_tx_ocdca_c2erm => 5.70801 ∆rG' for R_r_2198 | cytoplasm | - | - | -
V_LC_ocdca_lp: log reactant concentration of M_ocdca_lp | 5.70801 ∆rG' for R_tx_ocdca_c2lp => 5.70801 ∆rG' for R_r_2204 | cytoplasm | - | - | -
V_LC_ocdcea_c: log reactant concentration of M_ocdcea_c | 5.70801 ∆rG' for R_OCDCEAt + 5.70801 ∆rG' for R_tx_ocdcea_ce2c => 5.70801 ∆rG' for R_tx_ocdcea_c2erm + 5.70801 ∆rG' for R_tx_ocdcea_c2lp + 5.70801 ∆rG' for R_tx_ocdcea_c2m + 5.70801 ∆rG' for R_tx_ocdcea_c2p | cytoplasm | - | - | -
V_LC_ocdcea_erm: log reactant concentration of M_ocdcea_erm | 5.70801 ∆rG' for R_tx_ocdcea_c2erm => 5.70801 ∆rG' for R_r_2199 | cytoplasm | - | - | -
V_LC_ocdcea_lp: log reactant concentration of M_ocdcea_lp | 5.70801 ∆rG' for R_tx_ocdcea_c2lp => 5.70801 ∆rG' for R_r_2205 | cytoplasm | - | - | -
V_LC_pala_c: log reactant concentration of M_pala_c | 5.70801 ∆rG' for R_PALAt2 => 5.70801 ∆rG' for R_r_4378 | cytoplasm | - | - | -
V_LC_pydxn_c: log reactant concentration of M_pydxn_c | 5.70801 ∆rG' for R_r_1253 => 5.70801 ∆rG' for R_PYDXNK + 5.70801 ∆rG' for R_PYDXNO + 5.70801 ∆rG' for R_PYDXOR | cytoplasm | - | - | -
V_LC_pdx5p_c: log reactant concentration of M_pdx5p_c | 5.70801 ∆rG' for R_PYDXNK => 5.70801 ∆rG' for R_PDX5POi | cytoplasm | - | - | -
V_LC_sbt__D_c: log reactant concentration of M_sbt__D_c | 5.70801 ∆rG' for R_SBT_Dt => 5.70801 ∆rG' for R_SBTD_D2 | cytoplasm | - | - | -
V_LC_sbt__L_c: log reactant concentration of M_sbt__L_c | 5.70801 ∆rG' for R_SBT_Lt => 5.70801 ∆rG' for R_SBTD_L | cytoplasm | - | - | -
V_LC_suchms_c: log reactant concentration of M_suchms_c | => 5.70801 ∆rG' for R_SHSL1 + 5.70801 ∆rG' for R_SHSL2 + 5.70801 ∆rG' for R_SHSL4r | cytoplasm | - | - | -
V_LC_stys_c: log reactant concentration of M_stys_c | => 5.70801 ∆rG' for R_STACHGALACT + 5.70801 ∆rG' for R_r_4586 | cytoplasm | - | - | -
V_LC_gal_c: log reactant concentration of M_gal_c | 5.70801 ∆rG' for R_GALt2 + 5.70801 ∆rG' for R_STACHGALACT => 5.70801 ∆rG' for R_GALKr + 5.70801 ∆rG' for R_tx_gal_c2v | cytoplasm | - | - | -
V_LC_raffin_c: log reactant concentration of M_raffin_c | 5.70801 ∆rG' for R_STACHGALACT + 11.416 ∆rG' for R_r_4586 => | cytoplasm | - | - | -
V_LC_succoa_m: log reactant concentration of M_succoa_m | => 5.70801 ∆rG' for R_SUCOAACTrm + 5.70801 ∆rG' for R_SUCOASm | cytoplasm | - | - | -
V_LC_sucr_c: log reactant concentration of M_sucr_c | => 5.70801 ∆rG' for R_SUCR + 5.70801 ∆rG' for R_r_4586 | cytoplasm | - | - | -
V_LC_thm_e: log reactant concentration of M_thm_e | 5.70801 ∆rG' for R_THMPe => 5.70801 ∆rG' for R_THMt2 | cytoplasm | - | - | -
V_LC_thm_c: log reactant concentration of M_thm_c | 5.70801 ∆rG' for R_THMP + 5.70801 ∆rG' for R_THMt2 => 5.70801 ∆rG' for R_TMN | cytoplasm | - | - | -
V_LC_4ahmmp_c: log reactant concentration of M_4ahmmp_c | 5.70801 ∆rG' for R_TMN => 5.70801 ∆rG' for R_HMPK1 | cytoplasm | - | - | -
V_LC_4ampm_c: log reactant concentration of M_4ampm_c | 5.70801 ∆rG' for R_HMPK1 => 5.70801 ∆rG' for R_PMPK | cytoplasm | - | - | -
V_LC_tsul_c: log reactant concentration of M_tsul_c | 5.70801 ∆rG' for R_TSULt => 5.70801 ∆rG' for R_tx_tsul_c2m | cytoplasm | - | - | -
V_LC_ump_m: log reactant concentration of M_ump_m | => 5.70801 ∆rG' for R_UTPtm + 5.70801 ∆rG' for R_r_1275 | cytoplasm | - | - | -
V_LC_val__L_c: log reactant concentration of M_val__L_c | 5.70801 ∆rG' for R_VALt2r => 5.70801 ∆rG' for R_VALTA + 5.70801 ∆rG' for R_VALtm | cytoplasm | - | - | -
V_LC_val__L_m: log reactant concentration of M_val__L_m | 5.70801 ∆rG' for R_VALtm => 5.70801 ∆rG' for R_VALTAim | cytoplasm | - | - | -
V_LC_xyl__D_c: log reactant concentration of M_xyl__D_c | 5.70801 ∆rG' for R_XYLt => 5.70801 ∆rG' for R_XYLR | cytoplasm | - | - | -
V_LC_mi145p_n: log reactant concentration of M_mi145p_n | => 5.70801 ∆rG' for R_r_0574 + 5.70801 ∆rG' for R_r_0575 | cytoplasm | - | - | -
V_LC_tchola_c: log reactant concentration of M_tchola_c | 5.70801 ∆rG' for R_tx_tchola_e2c => 5.70801 ∆rG' for R_r_1028 | cytoplasm | - | - | -
V_LC_lgnc_ce: log reactant concentration of M_lgnc_ce | => 5.70801 ∆rG' for R_r_2211 + 5.70801 ∆rG' for R_tx_lgnc_ce2erm | cytoplasm | - | - | -
V_LC_ttccoa_ce: log reactant concentration of M_ttccoa_ce | 5.70801 ∆rG' for R_r_2211 => 5.70801 ∆rG' for R_tx_ttccoa_ce2c | cytoplasm | - | - | -
V_LC_lgnc_erm: log reactant concentration of M_lgnc_erm | 5.70801 ∆rG' for R_tx_lgnc_ce2erm => 5.70801 ∆rG' for R_r_2214 + 5.70801 ∆rG' for R_tx_lgnc_erm2er + 5.70801 ∆rG' for R_tx_lgnc_erm2lp | cytoplasm | - | - | -
V_LC_lgnc_lp: log reactant concentration of M_lgnc_lp | 5.70801 ∆rG' for R_tx_lgnc_erm2lp => 5.70801 ∆rG' for R_r_2217 | cytoplasm | - | - | -
V_LC_ddcacoa_c: log reactant concentration of M_ddcacoa_c | => 5.70801 ∆rG' for R_r_2219 + 5.70801 ∆rG' for R_tx_ddcacoa_c2erm + 5.70801 ∆rG' for R_tx_ddcacoa_c2lp | cytoplasm | - | - | -
V_LC_ddcacoa_erm: log reactant concentration of M_ddcacoa_erm | 5.70801 ∆rG' for R_tx_ddcacoa_c2erm => 5.70801 ∆rG' for R_r_2154 | cytoplasm | - | - | -
V_LC_tdcoa_c: log reactant concentration of M_tdcoa_c | => 5.70801 ∆rG' for R_r_2220 + 5.70801 ∆rG' for R_tx_tdcoa_c2erm + 5.70801 ∆rG' for R_tx_tdcoa_c2lp | cytoplasm | - | - | -
V_LC_ocdce9coa_c: log reactant concentration of M_ocdce9coa_c | => 5.70801 ∆rG' for R_r_2224 + 5.70801 ∆rG' for R_tx_ocdce9coa_c2erm + 5.70801 ∆rG' for R_tx_ocdce9coa_c2lp + 5.70801 ∆rG' for R_tx_ocdce9coa_c2mm | cytoplasm | - | - | -
V_LC_arachcoa_c: log reactant concentration of M_arachcoa_c | 5.70801 ∆rG' for R_tx_arachcoa_ce2c => 5.70801 ∆rG' for R_r_2225 + 5.70801 ∆rG' for R_tx_arachcoa_c2erm | cytoplasm | - | - | -
V_LC_hexccoa_c: log reactant concentration of M_hexccoa_c | 5.70801 ∆rG' for R_tx_hexccoa_ce2c + 5.70801 ∆rG' for R_tx_hexccoa_lp2c => 5.70801 ∆rG' for R_r_2228 + 5.70801 ∆rG' for R_tx_hexccoa_c2er + 5.70801 ∆rG' for R_tx_hexccoa_c2erm | cytoplasm | - | - | -
V_LC_hexccoa_p: log reactant concentration of M_hexccoa_p | 5.70801 ∆rG' for R_r_2228 => 5.70801 ∆rG' for R_ACOAO9p | cytoplasm | - | - | -
V_LC_gly_met__L_c: log reactant concentration of M_gly_met__L_c | 5.70801 ∆rG' for R_r_4361 => 5.70801 ∆rG' for R_r_4423 | cytoplasm | - | - | -
V_LC_s_4088_c: log reactant concentration of M_s_4088_c | 5.70801 ∆rG' for R_r_4364 => 5.70801 ∆rG' for R_r_4363 | cytoplasm | - | - | -
V_LC_creat_c: log reactant concentration of M_creat_c | 5.70801 ∆rG' for R_r_4363 + 5.70801 ∆rG' for R_r_4365 => | cytoplasm | - | - | -
V_LC_23cump_c: log reactant concentration of M_23cump_c | 5.70801 ∆rG' for R_r_4373 => 5.70801 ∆rG' for R_r_4372 | cytoplasm | - | - | -
V_LC_s_4081_c: log reactant concentration of M_s_4081_c | 5.70801 ∆rG' for R_r_4358 + 5.70801 ∆rG' for R_r_4372 => 5.70801 ∆rG' for R_r_4357 | cytoplasm | - | - | -
V_LC_23ccmp_c: log reactant concentration of M_23ccmp_c | 5.70801 ∆rG' for R_r_4389 => 5.70801 ∆rG' for R_r_4388 | cytoplasm | - | - | -
V_LC_s_4100_c: log reactant concentration of M_s_4100_c | 5.70801 ∆rG' for R_r_4371 + 5.70801 ∆rG' for R_r_4388 => 5.70801 ∆rG' for R_r_4370 | cytoplasm | - | - | -
V_LC_ala_L_gln__L_c: log reactant concentration of M_ala_L_gln__L_c | 5.70801 ∆rG' for R_r_4398 => 5.70801 ∆rG' for R_r_4426 | cytoplasm | - | - | -
V_LC_ala_L_gln__L_v: log reactant concentration of M_ala_L_gln__L_v | 5.70801 ∆rG' for R_r_4426 => 5.70801 ∆rG' for R_r_4414 | cytoplasm | - | - | -
V_LC_gly_gln__L_c: log reactant concentration of M_gly_gln__L_c | 5.70801 ∆rG' for R_r_4424 => 5.70801 ∆rG' for R_r_4425 | cytoplasm | - | - | -
V_LC_ala_L_his__L_c: log reactant concentration of M_ala_L_his__L_c | 5.70801 ∆rG' for R_r_4429 => 5.70801 ∆rG' for R_r_4430 | cytoplasm | - | - | -
V_LC_ala_L_his__L_v: log reactant concentration of M_ala_L_his__L_v | 5.70801 ∆rG' for R_r_4430 => 5.70801 ∆rG' for R_r_4415 | cytoplasm | - | - | -
V_LC_glyc1p_c: log reactant concentration of M_glyc1p_c | 5.70801 ∆rG' for R_tx_glyc1p_e2c => 5.70801 ∆rG' for R_r_4435 | cytoplasm | - | - | -
V_LC_ala_L_ile__L_c: log reactant concentration of M_ala_L_ile__L_c | 5.70801 ∆rG' for R_r_4471 => 5.70801 ∆rG' for R_r_4472 | cytoplasm | - | - | -
V_LC_ala_L_ile__L_v: log reactant concentration of M_ala_L_ile__L_v | 5.70801 ∆rG' for R_r_4472 => 5.70801 ∆rG' for R_r_4204 | cytoplasm | - | - | -
V_LC_leu__L_v: log reactant concentration of M_leu__L_v | 5.70801 ∆rG' for R_LEUt6 + 5.70801 ∆rG' for R_r_4204 => 5.70801 ∆rG' for R_LEUt7 + 5.70801 ∆rG' for R_tx_leu__L_v2c | cytoplasm | - | - | -
V_LC_leu__L_c: log reactant concentration of M_leu__L_c | 5.70801 ∆rG' for R_LEUt2r + 5.70801 ∆rG' for R_LEUt7 + 5.70801 ∆rG' for R_tx_leu__L_v2c => 5.70801 ∆rG' for R_LEUTA + 5.70801 ∆rG' for R_LEUt6 | cytoplasm | - | - | -
V_LC_2hog_c: log reactant concentration of M_2hog_c | => 5.70801 ∆rG' for R_r_4570 + 5.70801 ∆rG' for R_r_4571 | cytoplasm | - | - | -
V_LC_s_4250_p: log reactant concentration of M_s_4250_p | => 5.70801 ∆rG' for R_r_4679 + 5.70801 ∆rG' for R_tx_s_4250_p2c | cytoplasm | - | - | -
V_LC_zymst_ce: log reactant concentration of M_zymst_ce | 5.70801 ∆rG' for R_tx_zymst_e2ce => 5.70801 ∆rG' for R_tx_zymst_ce2c | cytoplasm | - | - | -
V_PC_Q08908: conc prot Q08908 | total protein pool => Ferric reductase transmembrane component 5 | cytoplasm | - | FRE5 | -
V_PC_P40351: conc prot P40351 | total protein pool [cytoplasm] => Dolichyl pyrophosphate Glc1Man9GlcNAc2 alpha-1,3-glucosyltransferase [endoplasmic reticulum] | several | - | ALG8 | -
V_PC_Q03674: conc prot Q03674 | total protein pool [cytoplasm] => Lysophospholipase 2 [cell envelope] | several | - | PLB2 | -
V_PC_P40527: conc prot P40527 | total protein pool => Phospholipid-transporting ATPase NEO1 | cytoplasm | - | NEO1 | -
V_PC_P43619: conc prot P43619 | total protein pool => Nicotinate-nucleotide pyrophosphorylase | cytoplasm | - | BNA6 | -
V_PC_P15496: conc prot P15496 | total protein pool => Isopentenyl-diphosphate delta-isomerase | cytoplasm | - | IDI1 | -
V_PC_Q02948: conc prot Q02948 | total protein pool [cytoplasm] => Vacuolar protein sorting-associated protein 30 [vacuolar membrane] | several | - | VPS30 | -
V_PC_Q08905: conc prot Q08905 | total protein pool => Ferric reductase transmembrane component 3 | cytoplasm | - | FRE3 | -
V_PC_P29952: conc prot P29952 | total protein pool => Mannose-6-phosphate isomerase | cytoplasm | - | PMI40 | -
V_PC_P46655: conc prot P46655 | total protein pool => Glutamate--tRNA ligase, cytoplasmic | cytoplasm | - | GUS1 | -
V_PC_P32582: conc prot P32582 | total protein pool => Cystathionine beta-synthase | cytoplasm | - | CYS4 | -
V_PC_P08456: conc prot P08456 | total protein pool [cytoplasm] => CDP-diacylglycerol--serine O-phosphatidyltransferase [endoplasmic reticulum membrane] | several | - | CHO1 | -
V_PC_Q08579: conc prot Q08579 | total protein pool => Thiamine transporter THI72 | cytoplasm | - | THI72 | -
V_PC_P38744: conc prot P38744 | total protein pool [cytoplasm] => Putative pterin-4-alpha-carbinolamine dehydratase [mitochondrion] | several | - | MCO14 | -
V_PC_P43623: conc prot P43623 | total protein pool => Putative cystathionine beta-lyase | cytoplasm | - | IRC7 | -
V_PC_P13663: conc prot P13663 | total protein pool => Aspartate-semialdehyde dehydrogenase | cytoplasm | - | HOM2 | -
V_PC_P03962: conc prot P03962 | total protein pool => Orotidine 5'-phosphate decarboxylase | cytoplasm | - | URA3 | -
V_PC_P07702: conc prot P07702 | total protein pool => L-2-aminoadipate reductase | cytoplasm | - | LYS2 | -
V_PC_P40545: conc prot P40545 | total protein pool => 1-(5-phosphoribosyl)-5-[(5-phosphoribosylamino)methylideneamino] imidazole-4-carboxamide isomerase | cytoplasm | - | HIS6 | -
V_PC_Q08742: conc prot Q08742 | total protein pool [cytoplasm] => Thiosulfate sulfurtransferase RDL2, mitochondrial [mitochondrion] | several | - | RDL2 | -
V_PC_P32449: conc prot P32449 | total protein pool => Phospho-2-dehydro-3-deoxyheptonate aldolase, tyrosine-inhibited | cytoplasm | - | ARO4 | -
V_PC_Q06143: conc prot Q06143 | total protein pool => Mitochondrial dicarboxylate transporter | cytoplasm | - | DIC1 | -
V_PC_Q12428: conc prot Q12428 | total protein pool [cytoplasm] => Probable 2-methylcitrate dehydratase [mitochondrion] | several | - | PDH1 | -
V_PC_P38156: conc prot P38156 | total protein pool => Maltose permease MAL31 | cytoplasm | - | MAL31 | -
V_PC_P43550: conc prot P43550 | total protein pool => Dihydroxyacetone kinase 2 | cytoplasm | - | DAK2 | -
V_PC_Q12455: conc prot Q12455 | total protein pool => Spermine synthase SPE4 | cytoplasm | - | SPE4 | -
V_PC_P39953: conc prot P39953 | total protein pool => Mitochondrial nicotinamide adenine dinucleotide transporter 2 | cytoplasm | - | YEA6 | -
V_PC_Q07824: conc prot Q07824 | total protein pool => Polyamine transporter 1 | cytoplasm | - | TPO1 | -
V_PC_P27810: conc prot P27810 | total protein pool [cytoplasm] => Alpha-1,2 mannosyltransferase KTR1 [Golgi] | several | - | KTR1 | -
V_PC_P08432: conc prot P08432 | total protein pool => Ornithine decarboxylase | cytoplasm | - | SPE1 | -
V_PC_P48525: conc prot P48525 | total protein pool [cytoplasm] => Glutamate--tRNA ligase, mitochondrial [mitochondrion] | several | - | MSE1 | -
V_PC_P25576: conc prot P25576 | total protein pool => Nicotinamide mononucleotide adenylyltransferase | cytoplasm | - | POF1 | -
V_PC_P38174: conc prot P38174 | total protein pool [cytoplasm] => Methionine aminopeptidase 2 [vacuole] | several | - | MAP2 | -
V_PC_P30624: conc prot P30624 | total protein pool => Long-chain-fatty-acid--CoA ligase 1 | cytoplasm | - | FAA1 | -
V_PC_P32383: conc prot P32383 | total protein pool => 1-phosphatidylinositol 4,5-bisphosphate phosphodiesterase 1 | cytoplasm | - | PLC1 | -
V_PC_P36010: conc prot P36010 | total protein pool => Nucleoside diphosphate kinase | cytoplasm | - | YNK1 | -
V_PC_Q12031: conc prot Q12031 | total protein pool [cytoplasm] => Mitochondrial 2-methylisocitrate lyase ICL2 [mitochondrion] | several | - | ICL2 | -
V_PC_Q12325: conc prot Q12325 | total protein pool => Sulfate permease 2 | cytoplasm | - | SUL2 | -
V_PC_Q06451: conc prot Q06451 | total protein pool => Polyamine transporter 3 | cytoplasm | - | TPO3 | -
V_PC_P46951: conc prot P46951 | total protein pool [cytoplasm] => Cargo-transport protein YPP1 [cell envelope] | several | - | YPP1 | -
V_PC_P12695: conc prot P12695 | total protein pool [cytoplasm] => Dihydrolipoyllysine-residue acetyltransferase component of pyruvate dehydrogenase complex, mitochondrial [mitochondrion] | several | - | LAT1 | -
V_PC_Q05779: conc prot Q05779 | total protein pool [cytoplasm] => Ubiquinone biosynthesis protein COQ9, mitochondrial [mitochondrion] | several | - | COQ9 | -
V_PC_Q08220: conc prot Q08220 | total protein pool => Glutathione synthetase GSH2 | cytoplasm | - | GSH2 | -
V_PC_P11412: conc prot P11412 | total protein pool => Glucose-6-phosphate 1-dehydrogenase | cytoplasm | - | ZWF1 | -
V_PC_P00498: conc prot P00498 | total protein pool => ATP phosphoribosyltransferase | cytoplasm | - | HIS1 | -
V_PC_Q12494: conc prot Q12494 | total protein pool => Inositol hexakisphosphate kinase 1 | cytoplasm | - | KCS1 | -
V_PC_Q01574: conc prot Q01574 | total protein pool => Acetyl-coenzyme A synthetase 1 | cytoplasm | - | ACS1 | -
V_PC_P06169: conc prot P06169 | total protein pool => Pyruvate decarboxylase isozyme 1 | cytoplasm | - | PDC1 | -
V_PC_Q08929: conc prot Q08929 | total protein pool => Membrane-bound O-acyltransferase GUP2 | cytoplasm | - | GUP2 | -
V_PC_P40433: conc prot P40433 | total protein pool => 6-phosphofructo-2-kinase 1 | cytoplasm | - | PFK26 | -
V_PC_P53315: conc prot P53315 | total protein pool => 6-phosphogluconolactonase 4 | cytoplasm | - | SOL4 | -
V_PC_P28273: conc prot P28273 | total protein pool => 5-oxoprolinase | cytoplasm | - | OXP1 | -
V_PC_P38816: conc prot P38816 | total protein pool [cytoplasm] => Thioredoxin reductase 2, mitochondrial [mitochondrion] | several | - | TRR2 | -
V_PC_P06197: conc prot P06197 | total protein pool [cytoplasm] => CDP-diacylglycerol--inositol 3-phosphatidyltransferase [endoplasmic reticulum membrane] | several | - | PIS1 | -
V_PC_P16120: conc prot P16120 | total protein pool => Threonine synthase | cytoplasm | - | THR4 | -
V_PC_P0CD98: conc prot P0CD98 | total protein pool => Putative uncharacterized protein YLL053C | cytoplasm | - | YLL053C | -
V_PC_Q05567: conc prot Q05567 | total protein pool [cytoplasm] => Sphingosine-1-phosphate lyase [endoplasmic reticulum] | several | - | DPL1 | -
V_PC_Q07471: conc prot Q07471 | total protein pool => Thiamine metabolism regulatory protein THI3 | cytoplasm | - | THI3 | -
V_PC_P40445: conc prot P40445 | total protein pool => Uncharacterized transporter YIL166C | cytoplasm | - | SOA1 | -
V_PC_P38698: conc prot P38698 | total protein pool => Polyphosphatase | cytoplasm | - | PPX1 | -
V_PC_Q01662: conc prot Q01662 | total protein pool [cytoplasm] => Methionine aminopeptidase 1 [vacuole] | several | - | MAP1 | -
V_PC_Q12271: conc prot Q12271 | total protein pool => Polyphosphatidylinositol phosphatase INP53 | cytoplasm | - | INP53 | -
V_PC_P53686: conc prot P53686 | total protein pool [cytoplasm] => NAD-dependent protein deacetylase HST2 [nucleus] | several | - | HST2 | -
V_PC_Q08558: conc prot Q08558 | total protein pool [cytoplasm] => Delta(3,5)-Delta(2,4)-dienoyl-CoA isomerase [peroxisome] | several | - | DCI1 | -
V_PC_P48360: conc prot P48360 | total protein pool => Probable NADPH:adrenodoxin oxidoreductase, mitochondrial | cytoplasm | - | ARH1 | -
V_PC_Q08959: conc prot Q08959 | total protein pool [cytoplasm] => Phosphatidylglycerol phospholipase C [mitochondrial membrane] | several | - | PGC1 | -
V_PC_P32467: conc prot P32467 | total protein pool => Low-affinity glucose transporter HXT4 | cytoplasm | - | HXT4 | -
V_PC_P32791: conc prot P32791 | total protein pool => Ferric/cupric reductase transmembrane component 1 | cytoplasm | - | FRE1 | -
V_PC_P04803: conc prot P04803 | total protein pool [cytoplasm] => Tryptophan--tRNA ligase, mitochondrial [mitochondrion] | several | - | MSW1 | -
V_PC_P12945: conc prot P12945 | total protein pool => N-terminal acetyltransferase A complex subunit NAT1 | cytoplasm | - | NAT1 | -
V_PC_Q04080: conc prot Q04080 | total protein pool [cytoplasm] => GPI transamidase component GPI17 [endoplasmic reticulum] | several | - | GPI17 | -
V_PC_P21373: conc prot P21373 | total protein pool => NAD(+) kinase | cytoplasm | - | UTR1 | -
V_PC_P51601: conc prot P51601 | total protein pool => GTP cyclohydrolase 1 | cytoplasm | - | FOL2 | -
V_PC_P40970: conc prot P40970 | total protein pool [cytoplasm] => Serine palmitoyltransferase 2 [endoplasmic reticulum] | several | - | LCB2 | -
V_PC_P0CH63: conc prot P0CH63 | total protein pool => Cyanamide hydratase DDI2 | cytoplasm | - | DDI3 | -
V_PC_P19358: conc prot P19358 | total protein pool => S-adenosylmethionine synthase 2 | cytoplasm | - | SAM2 | -
V_PC_P50861: conc prot P50861 | total protein pool => 6,7-dimethyl-8-ribityllumazine synthase | cytoplasm | - | RIB4 | -
V_PC_P04385: conc prot P04385 | total protein pool => Galactokinase | cytoplasm | - | GAL1 | -
V_PC_P32610: conc prot P32610 | total protein pool => V-type proton ATPase subunit D | cytoplasm | - | VMA8 | -
V_PC_Q04082: conc prot Q04082 | total protein pool => Phosphatidylinositol N-acetylglucosaminyltransferase subunit GPI19 | cytoplasm | - | GPI19 | -
V_PC_P48526: conc prot P48526 | total protein pool [cytoplasm] => Isoleucine--tRNA ligase, mitochondrial [mitochondrion] | several | - | ISM1 | -
V_PC_P46971: conc prot P46971 | total protein pool [cytoplasm] => Dolichyl-phosphate-mannose--protein mannosyltransferase 4 [endoplasmic reticulum] | several | - | PMT4 | -
V_PC_P36126: conc prot P36126 | total protein pool [cytoplasm] => Phospholipase D1 [cell envelope] | several | - | SPO14 | -
V_PC_Q12189: conc prot Q12189 | total protein pool => Ribose-5-phosphate isomerase | cytoplasm | - | RKI1 | -
V_PC_P40012: conc prot P40012 | total protein pool [cytoplasm] => Protoporphyrinogen oxidase [mitochondrion] | several | - | HEM14 | -
V_PC_Q04958: conc prot Q04958 | total protein pool [cytoplasm] => Lysophospholipase NTE1 [endoplasmic reticulum membrane] | several | - | NTE1 | -
V_PC_P40047: conc prot P40047 | total protein pool [cytoplasm] => Aldehyde dehydrogenase 5, mitochondrial [mitochondrion] | several | - | ALD5 | -
V_PC_P38734: conc prot P38734 | total protein pool => Low-affinity methionine permease | cytoplasm | - | MUP3 | -
V_PC_P39109: conc prot P39109 | total protein pool => Metal resistance protein YCF1 | cytoplasm | - | YCF1 | -
V_PC_Q01926: conc prot Q01926 | total protein pool => Magnesium transporter MRS2, mitochondrial | cytoplasm | - | MRS2 | -
V_PC_P40009: conc prot P40009 | total protein pool => Golgi apyrase | cytoplasm | - | YND1 | -
V_PC_P53838: conc prot P53838 | total protein pool => Boron transporter 1 | cytoplasm | - | BOR1 | -
V_PC_Q08650: conc prot Q08650 | total protein pool [cytoplasm] => Diacylglycerol O-acyltransferase 1 [endoplasmic reticulum membrane] | several | - | DGA1 | -
V_PC_P36024: conc prot P36024 | total protein pool => Phosphopantothenoylcysteine decarboxylase subunit SIS2 | cytoplasm | - | SIS2 | -
V_PC_P36088: conc prot P36088 | total protein pool => Free methionine-R-sulfoxide reductase | cytoplasm | - | YKL069W | -
V_PC_P07264: conc prot P07264 | total protein pool => 3-isopropylmalate dehydratase | cytoplasm | - | LEU1 | -
V_PC_P25377: conc prot P25377 | total protein pool => NADP-dependent alcohol dehydrogenase 7 | cytoplasm | - | ADH7 | -
V_PC_P21306: conc prot P21306 | total protein pool => ATP synthase subunit epsilon, mitochondrial | cytoplasm | - | ATP15 | -
V_PC_P32378: conc prot P32378 | total protein pool [cytoplasm] => 4-hydroxybenzoate polyprenyltransferase, mitochondrial [mitochondrion] | several | - | COQ2 | -
V_PC_P40988: conc prot P40988 | total protein pool => Low-affinity Fe(2+) transport protein | cytoplasm | - | FET4 | -
V_PC_P10566: conc prot P10566 | total protein pool => Mitochondrial RNA-splicing protein MRS3 | cytoplasm | - | MRS3 | -
V_PC_P38635: conc prot P38635 | total protein pool => Histidinol-phosphatase | cytoplasm | - | HIS2 | -
V_PC_Q05931: conc prot Q05931 | total protein pool [cytoplasm] => Iron-sulfur cluster biogenesis chaperone, mitochondrial [mitochondrion] | several | - | SSQ1 | -
V_PC_P00856: conc prot P00856 | total protein pool => ATP synthase protein 8 | cytoplasm | - | ATP8 | -
V_PC_P0C5R9: conc prot P0C5R9 | total protein pool => V-type proton ATPase subunit f | cytoplasm | - | YPR170W-B | -
V_PC_P38329: conc prot P38329 | total protein pool => Vacuolar cation-chloride cotransporter 1 | cytoplasm | - | VHC1 | -
V_PC_P00425: conc prot P00425 | total protein pool => Cytochrome c oxidase subunit 5B, mitochondrial | cytoplasm | - | COX5B | -
V_PC_P33413: conc prot P33413 | total protein pool => Urea active transporter | cytoplasm | - | DUR3 | -
V_PC_P32316: conc prot P32316 | total protein pool [cytoplasm] => Acetyl-CoA hydrolase [mitochondrion] | several | - | ACH1 | -
V_PC_Q03649: conc prot Q03649 | total protein pool => Monoacylglycerol lipase | cytoplasm | - | MGL2 | -
V_PC_P07236: conc prot P07236 | total protein pool [cytoplasm] => Threonine--tRNA ligase, mitochondrial [mitochondrion] | several | - | MST1 | -
V_PC_P08566: conc prot P08566 | total protein pool => Pentafunctional AROM polypeptide [Includes: 3-dehydroquinate synthase | cytoplasm | - | ARO1 | -
V_PC_Q08361: conc prot Q08361 | total protein pool => Putative aryl-alcohol dehydrogenase AAD15 | cytoplasm | - | AAD15 | -
V_PC_Q06494: conc prot Q06494 | total protein pool => Putative pyridoxal reductase | cytoplasm | - | YPR127W | -
V_PC_P38295: conc prot P38295 | total protein pool [cytoplasm] => Medium-chain fatty acid ethyl ester synthase/esterase 2 [mitochondrion] | several | - | EHT1 | -
V_PC_Q12165: conc prot Q12165 | total protein pool => ATP synthase subunit delta, mitochondrial | cytoplasm | - | ATP16 | -
V_PC_Q08108: conc prot Q08108 | total protein pool [cytoplasm] => Lysophospholipase 3 [cell envelope] | several | - | PLB3 | -
V_PC_P04161: conc prot P04161 | total protein pool => Phosphoribosylglycinamide formyltransferase | cytoplasm | - | ADE8 | -
V_PC_P32656: conc prot P32656 | total protein pool => Glutathione-specific gamma-glutamylcyclotransferase | cytoplasm | - | GCG1 | -
V_PC_P32179: conc prot P32179 | total protein pool => 3'(2'),5'-bisphosphate nucleotidase | cytoplasm | - | MET22 | -
V_PC_P21182: conc prot P21182 | total protein pool => S-adenosylmethionine decarboxylase proenzyme | cytoplasm | - | SPE2 | -
V_PC_P41733: conc prot P41733 | total protein pool [cytoplasm] => GPI transamidase component GAB1 [endoplasmic reticulum] | several | - | GAB1 | -
V_PC_P32331: conc prot P32331 | total protein pool => Mitochondrial glycine transporter YMC1 | cytoplasm | - | YMC1 | -
V_PC_P25297: conc prot P25297 | total protein pool => Inorganic phosphate transporter PHO84 | cytoplasm | - | PHO84 | -
V_PC_P32528: conc prot P32528 | total protein pool => Urea amidolyase [Includes: Urea carboxylase | cytoplasm | - | DUR12 | -
V_PC_P11154: conc prot P11154 | total protein pool => Pyruvate carboxylase 1 | cytoplasm | - | PYC1 | -
V_PC_P14772: conc prot P14772 | total protein pool => Bile pigment transporter 1 | cytoplasm | - | BPT1 | -
V_PC_P16451: conc prot P16451 | total protein pool [cytoplasm] => Pyruvate dehydrogenase complex protein X component, mitochondrial [mitochondrion] | several | - | PDX1 | -
V_PC_P53154: conc prot P53154 | total protein pool => Membrane-bound O-acyltransferase GUP1 | cytoplasm | - | GUP1 | -
V_PC_P39714: conc prot P39714 | total protein pool => (R,R)-butanediol dehydrogenase | cytoplasm | - | BDH1 | -
V_PC_P41948: conc prot P41948 | total protein pool => Ammonium transporter MEP2 | cytoplasm | - | MEP2 | -
V_PC_P49095: conc prot P49095 | total protein pool [cytoplasm] => Glycine dehydrogenase [mitochondrion] | several | - | GCV2 | -
V_PC_P53688: conc prot P53688 | total protein pool [cytoplasm] => NAD-dependent histone deacetylase HST4 [nucleus] | several | - | HST4 | -
V_PC_P49954: conc prot P49954 | total protein pool => Omega-amidase NIT3 | cytoplasm | - | NIT3 | -
V_PC_P32901: conc prot P32901 | total protein pool => Peptide transporter PTR2 | cytoplasm | - | PTR2 | -
V_PC_P37012: conc prot P37012 | total protein pool => Phosphoglucomutase 2 | cytoplasm | - | PGM2 | -
V_PC_P25045: conc prot P25045 | total protein pool [cytoplasm] => Serine palmitoyltransferase 1 [endoplasmic reticulum] | several | - | LCB1 | -
V_PC_P52910: conc prot P52910 | total protein pool => Acetyl-coenzyme A synthetase 2 | cytoplasm | - | ACS2 | -
V_PC_P0CH64: conc prot P0CH64 | total protein pool => Cyanamide hydratase DDI3 | cytoplasm | - | DDI2 | -
V_PC_P40319: conc prot P40319 | total protein pool [cytoplasm] => Fatty acid elongase 3 [endoplasmic reticulum membrane] | several | - | ELO3 | -
V_PC_P24031: conc prot P24031 | total protein pool [cytoplasm] => Constitutive acid phosphatase [extracellular] | several | - | PHO3 | -
V_PC_P38066: conc prot P38066 | total protein pool => GTP cyclohydrolase-2 | cytoplasm | - | RIB1 | -
V_PC_P25346: conc prot P25346 | total protein pool => Glycerophosphoinositol transporter 1 | cytoplasm | - | GIT1 | -
V_PC_P0CW40: conc prot P0CW40 | total protein pool => Oligo-1,6-glucosidase IMA3 | cytoplasm | - | IMA3 | -
V_PC_P38778: conc prot P38778 | total protein pool => Manganese transporter SMF2 | cytoplasm | - | SMF2 | -
V_PC_P41911: conc prot P41911 | total protein pool => Glycerol-3-phosphate dehydrogenase [NAD(+)] 2, mitochondrial | cytoplasm | - | GPD2 | -
V_PC_P39540: conc prot P39540 | total protein pool [cytoplasm] => Fatty acid elongase 1 [endoplasmic reticulum membrane] | several | - | ELO1 | -
V_PC_Q06817: conc prot Q06817 | total protein pool => Glycine--tRNA ligase 2 | cytoplasm | - | GRS2 | -
V_PC_Q06204: conc prot Q06204 | total protein pool => N-acetylglucosamine kinase | cytoplasm | - | NGK1 | -